AGORA2 Streptococcus sp BS35b: Nucleotide interconversion
Organism: Streptococcus sp BS35b
49 reactions and 22 genes.

1. Adenylate Kinase (ADK1), EC 2.7.4.3
   AMP + ATP ⇌ 2 ADP  (cytosol)
   Genes: HMPREF1149_RS05285

2. adenylate kinase (Inorganic triphosphate) (ADK2), EC 2.7.4.3
   AMP + triphosphate(5-) ⇌ ADP + Diphosphate  (cytosol)
   Genes: HMPREF1149_RS05285

3. Adenylate Cyclase (ADNCYC), EC 4.6.1.1
   ATP → 3,5-cyclic AMP(1-) + Diphosphate  (cytosol)
   Genes: HMPREF1149_RS02855 or HMPREF1149_RS02855

4. ADPribose Diphosphatase (ADPRDP), EC 3.6.1.13
   ADPribose + Water → AMP + 2 proton + alpha-D-Ribose 5-phosphate  (cytosol)
   Genes: HMPREF1149_RS03545

5. 3, 5-Bisphosphate Nucleotidase (BPNT), EC 3.1.3.7, 3.1.3.97
   Water + adenosine 3,5-bismonophosphate(4-) → AMP + hydrogenphosphate  (cytosol)

6. ATPcytidine 5-Phosphotransferase (CYTDK1), EC 2.7.1.213, 2.7.1.48
   ATP + Cytidine → ADP + CMP + proton  (cytosol)
   Genes: HMPREF1149_RS02520

7. cytidine kinase (GTP) (CYTDK2), EC 2.7.1.213, 2.7.1.48
   Cytidine + GTP → CMP + GDP + proton  (cytosol)
   Genes: HMPREF1149_RS02520

8. Cytidylate Kinase (CMP) (CYTK1), EC 2.7.4.14, 2.7.4.25
   ATP + CMP ⇌ ADP + CDP  (cytosol)
   Genes: HMPREF1149_RS09690

9. Nucleoside-Diphosphate Kinase (ATP:CDP) (NDPK3), EC 2.7.4.6
   ATP + CDP ⇌ ADP + CTP  (cytosol)
   Genes: HMPREF1149_RS07050

10. ribonucleoside-triphosphate reductase (CTP) (RNTR3), EC 1.17.4.2
   CTP + Reduced thioredoxin → dCTP + Water + Oxidized thioredoxin  (cytosol)
   Genes: HMPREF1149_RS05145

11. Nucleoside-Diphosphate Kinase (ATP:dCDP) (NDPK7), EC 2.7.4.6
   ATP + dCDP ⇌ ADP + dCTP  (cytosol)
   Genes: HMPREF1149_RS07050

12. Ribonucleoside-Diphosphate Reductase (CDP) (RNDR3), EC 1.17.4.1
   CDP + Reduced thioredoxin → dCDP + Water + Oxidized thioredoxin  (cytosol)
   Genes: HMPREF1149_RS04975 and HMPREF1149_RS03420 and HMPREF1149_RS03415

13. Cytidylate Kinase (dCMP) (CYTK2), EC 2.7.4.13, 2.7.4.14, 2.7.4.25
   ATP + dCMP ⇌ ADP + dCDP  (cytosol)
   Genes: HMPREF1149_RS09690

14. Deoxyguanylate Kinase (dGMP:ATP) (DGK1), EC 2.7.4.12, 2.7.4.13, 2.7.4.8
   ATP + dGMP ⇌ ADP + dGDP  (cytosol)
   Genes: HMPREF1149_RS06360

15. Nucleoside-Diphosphate Kinase (ATP:dGDP) (NDPK5), EC 2.7.4.6
   ATP + dGDP ⇌ ADP + dGTP  (cytosol)
   Genes: HMPREF1149_RS07050

16. Deoxyuridine Kinase (ATP:Deoxyuridine) (DURIK1), EC 2.7.1.145, 2.7.1.21
   ATP + Deoxyuridine → ADP + dUMP + proton  (cytosol)
   Genes: HMPREF1149_RS03300

17. Thymidylate Synthase (TMDS), EC 2.1.1.45
   dUMP + 5,10-Methylenetetrahydrofolate → 7,8-Dihydrofolate + dTMP  (cytosol)
   Genes: HMPREF1149_RS09290

18. DTMP Kinase (DTMPK), EC 2.7.4.12, 2.7.4.13, 2.7.4.9
   ATP + dTMP → ADP + dTDP  (cytosol)
   Genes: HMPREF1149_RS04125

19. Nucleoside-Diphosphate Kinase (ATP:dTDP) (NDPK4), EC 2.7.4.6
   ATP + dTDP ⇌ ADP + dTTP  (cytosol)
   Genes: HMPREF1149_RS07050

20. Deoxyuridine Phosphorylase (DURIPP), EC 2.4.2.1, 2.4.2.2, 2.4.2.3, 2.4.2.4
   Deoxyuridine + hydrogenphosphate ⇌ 2-Deoxy-D-ribose 1-phosphate + uracil  (cytosol)
   Genes: (HMPREF1149_RS03915 or HMPREF1149_RS03930) or HMPREF1149_RS02320

21. Guanylate Kinase (GMP:ATP) (GK1), EC 2.7.4.8
   ATP + GMP ⇌ ADP + GDP  (cytosol)
   Genes: HMPREF1149_RS06360

22. GMP Reductase (GMPR), EC 1.7.1.7
   GMP + 2 proton + Nicotinamide adenine dinucleotide phosphate - reduced → IMP + Nicotinamide adenine dinucleotide phosphate + Ammonium  (cytosol)
   Genes: HMPREF1149_RS02635

23. Adenylosuccinate Synthase (ADSS), EC 6.3.4.4
   L-aspartate + GTP + IMP → N6-(1,2-Dicarboxyethyl)-AMP + GDP + 2 proton + hydrogenphosphate  (cytosol)
   Genes: HMPREF1149_RS10540

24. IMP Dehydrogenase (IMPD), EC 1.1.1.205
   Water + IMP + Nicotinamide adenine dinucleotide → proton + Nicotinamide adenine dinucleotide - reduced + Xanthosine 5-phosphate  (cytosol)
   Genes: HMPREF1149_RS04370

25. 5-Nucleotidase (XMP) (NTD10), EC 3.1.3.5
   Water + Xanthosine 5-phosphate → hydrogenphosphate + xanthosine  (cytosol)
   Genes: HMPREF1149_RS04665

26. Purine-Nucleoside Phosphorylase (Xanthosine) (PUNP7), EC 2.4.2.-, 2.4.2.1
   hydrogenphosphate + xanthosine ⇌ alpha-D-Ribose 1-phosphate + Xanthine  (cytosol)
   Genes: HMPREF1149_RS03930 or HMPREF1149_RS03915

27. Purine-Nucleoside Phosphorylase (Adenosine) (PUNP1), EC 2.4.2.1
   Adenosine + hydrogenphosphate ⇌ Adenine + alpha-D-Ribose 1-phosphate  (cytosol)
   Genes: HMPREF1149_RS03930 or HMPREF1149_RS03915

28. Nucleoside-Diphosphate Kinase (ATP:GDP) (NDPK1), EC 2.7.4.6
   ATP + GDP ⇌ ADP + GTP  (cytosol)
   Genes: HMPREF1149_RS07050

29. Nucleoside-Diphosphate Kinase (ATP:UDP) (NDPK2), EC 2.7.4.6
   ATP + UDP ⇌ ADP + UTP  (cytosol)
   Genes: HMPREF1149_RS07050

30. CTP Synthase (NH3) (CTPS1), EC 6.3.4.2
   ATP + Ammonium + UTP → ADP + CTP + 2 proton + hydrogenphosphate  (cytosol)
   Genes: HMPREF1149_RS08365

31. UTPcytidine 5-phosphotransferase (CYTDK4), EC 2.7.1.48
   Cytidine + UTP → CMP + proton + UDP  (cytosol)
   Genes: HMPREF1149_RS02520

32. ribonucleoside-triphosphate reductase (UTP) (RNTR4), EC 1.17.4.2
   Reduced thioredoxin + UTP → dUTP + Water + Oxidized thioredoxin  (cytosol)
   Genes: HMPREF1149_RS05145

33. Nucleoside-Diphosphate Kinase (ATP:dUDP) (NDPK6), EC 2.7.4.6
   ATP + dUDP ⇌ ADP + dUTP  (cytosol)
   Genes: HMPREF1149_RS07050

34. 5-Nucleotidase (dAMP) (NTD6), EC 3.1.3.5, 3.1.3.89
   dAMP(2-) + Water → 2-deoxyadenosine + hydrogenphosphate  (cytosol)
   Genes: HMPREF1149_RS04665

35. 5-Nucleotidase (AMP) (NTD7), EC 3.1.3.5
   AMP + Water → Adenosine + hydrogenphosphate  (cytosol)
   Genes: HMPREF1149_RS04665

36. 5-Nucleotidase (dGMP) (NTD8), EC 3.1.3.5, 3.1.3.89
   dGMP + Water → Deoxyguanosine + hydrogenphosphate  (cytosol)
   Genes: HMPREF1149_RS04665

37. 5-Nucleotidase (GMP) (NTD9), EC 3.1.3.5
   GMP + Water → Guanosine + hydrogenphosphate  (cytosol)
   Genes: HMPREF1149_RS04665

38. Ribonucleoside-Diphosphate Reductase (ADP) (RNDR1), EC 1.17.4.1
   ADP + Reduced thioredoxin → dADP + Water + Oxidized thioredoxin  (cytosol)
   Genes: HMPREF1149_RS04975 and HMPREF1149_RS03420 and HMPREF1149_RS03415

39. guanylate kinase (GMPdATP) (GK2), EC 2.7.4.8
   dATP + GMP ⇌ dADP + GDP  (cytosol)
   Genes: HMPREF1149_RS06360

40. Nucleoside-Diphosphate Kinase (ATP:dADP) (NDPK8), EC 2.7.4.6
   ATP + dADP ⇌ ADP + dATP  (cytosol)
   Genes: HMPREF1149_RS07050

41. ATP:AMP Phosphotransferase Ec:2.7.4.11 (r0345)
   ATP + dAMP(2-) ⇌ ADP + dADP  (cytosol)
   Genes: HMPREF1149_RS05285

42. Ribonucleoside-Diphosphate Reductase (GDP) (RNDR2), EC 1.17.4.1
   GDP + Reduced thioredoxin → dGDP + Water + Oxidized thioredoxin  (cytosol)
   Genes: HMPREF1149_RS03415 and HMPREF1149_RS04975 and HMPREF1149_RS03420

43. Ribonucleoside-Diphosphate Reductase (UDP) (RNDR4), EC 1.17.4.1
   Reduced thioredoxin + UDP → dUDP + Water + Oxidized thioredoxin  (cytosol)
   Genes: HMPREF1149_RS03415 and HMPREF1149_RS03420 and HMPREF1149_RS04975

44. ribonucleoside-triphosphate reductase (ATP) (RNTR1), EC 1.17.4.2
   ATP + Reduced thioredoxin → dATP + Water + Oxidized thioredoxin  (cytosol)
   Genes: HMPREF1149_RS05145

45. ribonucleoside-triphosphate reductase (GTP) (RNTR2), EC 1.17.4.2
   GTP + Reduced thioredoxin → dGTP + Water + Oxidized thioredoxin  (cytosol)
   Genes: HMPREF1149_RS05145

46. Thymidine Kinase (ATP:Thymidine) (TMDK1), EC 2.7.1.145, 2.7.1.21
   ATP + Thymidine → ADP + dTMP + proton  (cytosol)
   Genes: HMPREF1149_RS03300

47. UMP Kinase (UMPK), EC 2.7.4.14, 2.7.4.22, 2.7.4.4
   ATP + UMP ⇌ ADP + UDP  (cytosol)

48. ITPcytidine 5-phosphotransferase (CYTDK3), EC 2.7.4.14
   Cytidine + ITP(3-) → CMP + proton + IDP(3-)  (cytosol)
   Genes: HMPREF1149_RS09690

49. Nucleoside-Diphosphate Kinase (ATP:IDP) (NDPK9), EC 2.7.4.6
   ATP + IDP(3-) ⇌ ADP + ITP(3-)  (cytosol)
   Genes: HMPREF1149_RS07050

Genes: HMPREF1149_RS05285, HMPREF1149_RS02855, HMPREF1149_RS03545, HMPREF1149_RS10540, HMPREF1149_RS08365, HMPREF1149_RS02520, HMPREF1149_RS09690, HMPREF1149_RS06360, HMPREF1149_RS04125, HMPREF1149_RS03300, HMPREF1149_RS03915, HMPREF1149_RS03930, HMPREF1149_RS02320, HMPREF1149_RS02635, HMPREF1149_RS04370, HMPREF1149_RS07050, HMPREF1149_RS04665, HMPREF1149_RS04975, HMPREF1149_RS03420, HMPREF1149_RS03415, HMPREF1149_RS05145, HMPREF1149_RS09290